Peptidoglycan biosynthesis - Enterobacter sp. SGAir0187
KEGG pathway lni00550
Organism: Enterobacter sp. SGAir0187 (Prokaryotes > Bacteria > Enterobacteria > Enterobacter)
Derived from the reference map by orthology, which does not show that the pathway is active here.
Class: Metabolism > Glycan biosynthesis and metabolism

[Reactions]
- UDP-N-acetyl-alpha-D-glucosamine => UDP-N-acetyl-3-(1-carboxyvinyl)-D-glucosamine. Phosphoenolpyruvate + UDP-N-acetyl-alpha-D-glucosamine <=> UDP-N-acetyl-3-(1-carboxyvinyl)-D-glucosamine + Orthophosphate (R00660, EC 2.5.1.7). Catalysed by UDP-N-acetylglucosamine 1-carboxyvinyltransferase: murA (CWR52_15190).
- UDP-N-acetyl-3-(1-carboxyvinyl)-D-glucosamine => UDP-N-acetylmuramate. UDP-N-acetylmuramate + NAD+ <=> UDP-N-acetyl-3-(1-carboxyvinyl)-D-glucosamine + NADH + H+ (R03191, EC 1.3.1.98). Catalysed by UDP-N-acetylmuramate dehydrogenase: CWR52_13750.
- UDP-N-acetylmuramate => UDP-N-acetylmuramoyl-L-alanine. ATP + UDP-N-acetylmuramate + L-Alanine <=> ADP + Orthophosphate + UDP-N-acetylmuramoyl-L-alanine (R03193, EC 6.3.2.8). Catalysed by UDP-N-acetylmuramate--alanine ligase: CWR52_08560.
- UDP-N-acetylmuramoyl-L-alanine => UDP-N-acetylmuramoyl-L-alanyl-D-glutamate. ATP + UDP-N-acetylmuramoyl-L-alanine + D-Glutamate <=> ADP + Orthophosphate + UDP-N-acetylmuramoyl-L-alanyl-D-glutamate (R02783, EC 6.3.2.9). Catalysed by UDP-N-acetylmuramoylalanine--D-glutamate ligase: CWR52_08575.
- UDP-N-acetylmuramoyl-L-alanyl-gamma-D-glutamyl-L-lysine + D-Alanyl-D-alanine => UDPMurNAc(oyl-L-Ala-D-gamma-Glu-L-Lys-D-Ala-D-Ala). ATP + UDP-N-acetylmuramoyl-L-alanyl-gamma-D-glutamyl-L-lysine + D-Alanyl-D-alanine <=> ADP + Orthophosphate + UDPMurNAc(oyl-L-Ala-D-gamma-Glu-L-Lys-D-Ala-D-Ala) (R04573, EC 6.3.2.10). Catalysed by UDP-N-acetylmuramoyl-tripeptide--D-alanyl-D-alanine ligase: CWR52_08585.
- UDPMurNAc(oyl-L-Ala-D-gamma-Glu-L-Lys-D-Ala-D-Ala) + di-trans,poly-cis-Undecaprenyl phosphate => MurAc(oyl-L-Ala-D-gamma-Glu-L-Lys-D-Ala-D-Ala)-diphospho-undecaprenol. UDPMurNAc(oyl-L-Ala-D-gamma-Glu-L-Lys-D-Ala-D-Ala) + di-trans,poly-cis-Undecaprenyl phosphate <=> UMP + MurAc(oyl-L-Ala-D-gamma-Glu-L-Lys-D-Ala-D-Ala)-diphospho-undecaprenol (R05629, EC 2.7.8.13). Catalysed by phospho-N-acetylmuramoyl-pentapeptide-transferase: CWR52_08580.
- MurAc(oyl-L-Ala-D-gamma-Glu-L-Lys-D-Ala-D-Ala)-diphospho-undecaprenol => Undecaprenyl-diphospho-N-acetylmuramoyl-(N-acetylglucosamine)-L-alanyl-gamma-D-glutamyl-L-lysyl-D-alanyl-D-alanine. MurAc(oyl-L-Ala-D-gamma-Glu-L-Lys-D-Ala-D-Ala)-diphospho-undecaprenol + UDP-N-acetyl-alpha-D-glucosamine <=> Undecaprenyl-diphospho-N-acetylmuramoyl-(N-acetylglucosamine)-L-alanyl-gamma-D-glutamyl-L-lysyl-D-alanyl-D-alanine + UDP (R05662, EC 2.4.1.227). Catalysed by UDP-N-acetylglucosamine--N-acetylmuramyl-(pentapeptide) pyrophosphoryl-undecaprenol N-acetylglucosamine transferase: murG (CWR52_08565).
- UDP-N-acetylmuramoyl-L-alanyl-D-glutamate => UDP-N-acetylmuramoyl-L-alanyl-gamma-D-glutamyl-meso-2,6-diaminopimelate. ATP + UDP-N-acetylmuramoyl-L-alanyl-D-glutamate + meso-2,6-Diaminoheptanedioate <=> ADP + Orthophosphate + UDP-N-acetylmuramoyl-L-alanyl-gamma-D-glutamyl-meso-2,6-diaminopimelate (R02788, EC 6.3.2.13). Catalysed by UDP-N-acetylmuramoyl-L-alanyl-D-glutamate--2,6-diaminopimelate ligase: CWR52_08590.
- UDP-N-acetylmuramoyl-L-alanyl-gamma-D-glutamyl-meso-2,6-diaminopimelate + D-Alanyl-D-alanine => UDP-N-acetylmuramoyl-L-alanyl-D-glutamyl-6-carboxy-L-lysyl-D-alanyl-D-alanine. ATP + UDP-N-acetylmuramoyl-L-alanyl-gamma-D-glutamyl-meso-2,6-diaminopimelate + D-Alanyl-D-alanine <=> ADP + Orthophosphate + UDP-N-acetylmuramoyl-L-alanyl-D-glutamyl-6-carboxy-L-lysyl-D-alanyl-D-alanine (R04617, EC 6.3.2.10). Catalysed by UDP-N-acetylmuramoyl-tripeptide--D-alanyl-D-alanine ligase: CWR52_08585.
- UDP-N-acetylmuramoyl-L-alanyl-D-glutamyl-6-carboxy-L-lysyl-D-alanyl-D-alanine + di-trans,poly-cis-Undecaprenyl phosphate => Undecaprenyl-diphospho-N-acetylmuramoyl-L-alanyl-D-glutamyl-meso-2,6-diaminopimeloyl-D-alanyl-D-alanine. UDP-N-acetylmuramoyl-L-alanyl-D-glutamyl-6-carboxy-L-lysyl-D-alanyl-D-alanine + di-trans,poly-cis-Undecaprenyl phosphate <=> UMP + Undecaprenyl-diphospho-N-acetylmuramoyl-L-alanyl-D-glutamyl-meso-2,6-diaminopimeloyl-D-alanyl-D-alanine (R05630, EC 2.7.8.13). Catalysed by phospho-N-acetylmuramoyl-pentapeptide-transferase: CWR52_08580.
- Undecaprenyl-diphospho-N-acetylmuramoyl-L-alanyl-D-glutamyl-meso-2,6-diaminopimeloyl-D-alanyl-D-alanine => Undecaprenyl-diphospho-N-acetylmuramoyl-(N-acetylglucosamine)-L-alanyl-D-glutamyl-meso-2,6-diaminopimeloyl-D-alanyl-D-alanine. Undecaprenyl-diphospho-N-acetylmuramoyl-L-alanyl-D-glutamyl-meso-2,6-diaminopimeloyl-D-alanyl-D-alanine + UDP-N-acetyl-alpha-D-glucosamine <=> Undecaprenyl-diphospho-N-acetylmuramoyl-(N-acetylglucosamine)-L-alanyl-D-glutamyl-meso-2,6-diaminopimeloyl-D-alanyl-D-alanine + UDP (R05032, EC 2.4.1.227). Catalysed by UDP-N-acetylglucosamine--N-acetylmuramyl-(pentapeptide) pyrophosphoryl-undecaprenol N-acetylglucosamine transferase: murG.
- UDP-N-acetyl-3-(1-carboxyvinyl)-D-glucosamine => UDP-N-acetylmuramate. UDP-N-acetylmuramate + NADP+ <=> UDP-N-acetyl-3-(1-carboxyvinyl)-D-glucosamine + NADPH + H+ (R03192, EC 1.3.1.98). Catalysed by UDP-N-acetylmuramate dehydrogenase: CWR52_13750.
- D-Alanine <=> D-Alanyl-D-alanine. ATP + 2 D-Alanine <=> ADP + Orthophosphate + D-Alanyl-D-alanine (R01150, EC 6.3.2.4). Catalysed by D-alanine-D-alanine ligase: CWR52_07545, CWR52_08555.
- trans,trans-Farnesyl diphosphate => di-trans,poly-cis-Undecaprenyl diphosphate. trans,trans-Farnesyl diphosphate + 8 Isopentenyl diphosphate <=> di-trans,poly-cis-Undecaprenyl diphosphate + 8 Diphosphate (R06447, EC 2.5.1.31). Catalysed by undecaprenyl diphosphate synthase: CWR52_08100.
- di-trans,poly-cis-Undecaprenyl diphosphate => di-trans,poly-cis-Undecaprenyl phosphate. di-trans,poly-cis-Undecaprenyl diphosphate + H2O <=> di-trans,poly-cis-Undecaprenyl phosphate + Orthophosphate (R05627, EC 3.6.1.27). Catalysed by undecaprenyl-diphosphatase: CWR52_16020; undecaprenyl-diphosphatase: CWR52_05205.

[Other genes on the map]
- CWR52_15100: monofunctional biosynthetic peptidoglycan transglycosylase [K03814; EC 2.4.99.28]
- CWR52_14195: carboxypeptidase/penicillin-binding protein 1A [K05366; EC 2.4.99.28, 3.4.16.4]
- CWR52_08240: bifunctional glycosyl transferase/transpeptidase [K05365; EC 2.4.99.28, 3.4.16.4]
- CWR52_18430: penicillin-binding protein 1C [K05367; EC 2.4.99.28]
- ftsW (CWR52_08570): cell division protein FtsW [K03588; EC 2.4.99.28]
- rodA (CWR52_06180): rod shape-determining protein RodA [K05837; EC 2.4.99.28]
- CWR52_06175: penicillin-binding protein 2 [K05515; EC 3.4.16.4]
- ftsI (CWR52_08595): peptidoglycan glycosyltransferase FtsI [K03587; EC 3.4.16.4]
- ftsI (CWR52_21680): peptidoglycan glycosyltransferase FtsI [K03587; EC 3.4.16.4]
- CWR52_05215: serine-type D-Ala-D-Ala carboxypeptidase [K07258; EC 3.4.16.4]
- CWR52_06190: serine-type D-Ala-D-Ala carboxypeptidase [K07258; EC 3.4.16.4]
- dacD (CWR52_20595): serine-type D-Ala-D-Ala carboxypeptidase DacD [K07258; EC 3.4.16.4]
- CWR52_15235: serine-type D-Ala-D-Ala carboxypeptidase [K07259; EC 3.4.16.4, 3.4.21.-]
